AGORA2 Pseudomonas putida DOT T1E: Beta-alanine metabolism
Organism: Pseudomonas putida DOT T1E
5 reactions and 16 genes.
Reactions are grouped by the subsystem they have in other AGORA2 strains.

reaction | equation | compartment | EC | gene rule | PMID
ABUTD: Aminobutyraldehyde Dehydrogenase | 4-Aminobutanal + Water + Nicotinamide adenine dinucleotide -> 4-Aminobutanoate + 2 proton + Nicotinamide adenine dinucleotide - reduced | cytoplasm | 1.2.1.-, 1.2.1.19, 1.2.1.3 | T1E_RS23880 or T1E_RS08340 or T1E_RS14185 or T1E_RS13660 or T1E_RS08950 or T1E_RS01905 or T1E_RS29555 or T1E_RS22960 or T1E_RS29180 or T1E_RS21545 or T1E_RS09155 or T1E_RS14555 | -
ABUTR: 4-Aminobutyraldehyde:nad[c]+ oxidoreductase | 4-Aminobutanal + Water + Nicotinamide adenine dinucleotide phosphate <-> 4-Aminobutanoate + 2 proton + Nicotinamide adenine dinucleotide phosphate - reduced | cytoplasm | 1.2.1.3 | T1E_RS09155 or T1E_RS21545 or T1E_RS29180 or T1E_RS22960 or T1E_RS29555 or T1E_RS01905 or T1E_RS08950 or T1E_RS13660 or T1E_RS14185 or T1E_RS08340 or T1E_RS23880 | -
ASP1DC: Aspartate 1-Decarboxylase | L-aspartate + proton -> beta-alanine + Carbon dioxide | cytoplasm | 4.1.1.11, 4.1.1.15 | - | -
APATr: B-alanine-pyruvate aminotransferase | beta-alanine + Pyruvate <-> L-alanine + 3-oxopropanoate | cytoplasm | 2.6.1.18 | T1E_RS06505 or T1E_RS22570 or T1E_RS19125 or T1E_RS01900 | -
BAMPPALDOX: Beta-Aminopropion Aldehyde:NAD+ Oxidoreductase | beta-Aminopropion aldehyde + Water + Nicotinamide adenine dinucleotide -> beta-alanine + 2 proton + Nicotinamide adenine dinucleotide - reduced | cytoplasm | - | T1E_RS29180 or T1E_RS21545 or T1E_RS09155 or T1E_RS22960 or T1E_RS08950 or T1E_RS01905 or T1E_RS29555 or T1E_RS23880 or T1E_RS08340 or T1E_RS14185 or T1E_RS13660 | -

Genes: T1E_RS23880, T1E_RS08340, T1E_RS14185, T1E_RS13660, T1E_RS08950, T1E_RS01905, T1E_RS29555, T1E_RS22960, T1E_RS29180, T1E_RS21545, T1E_RS09155, T1E_RS14555, T1E_RS06505, T1E_RS22570, T1E_RS19125, T1E_RS01900